Cysteine and methionine metabolism in Ligilactobacillus aviarius
Subsystem of Lactobacillus aviarius strain UMNLAv4 (Tjmoutinho/Lactobacillus), a genome-scale metabolic model of Ligilactobacillus aviarius. It holds 4 reactions and 3 genes.
The model file names no subsystems; reactions are grouped by the subsystem or pathway that their identifiers have in BiGG, VMH, KEGG or MetaCyc, so a group may be only a fragment of its pathway.

1. Methylthioadenosine methylthioribohydrolase (rxn01021_c), EC 3.2.2.16, 3.2.2.9
   H2O + 5-Methylthioadenosine <=> Adenine + 5-Methylthio-D-ribose  (cytosol)
   Genes: 1606__SBML_DOT7SBML_DOT__peg_._368 and 1606__SBML_DOT7SBML_DOT__peg_._368

2. S-Adenosyl-L-homocysteine homocysteinylribohydrolase (rxn00143_c), EC 3.2.2.9
   H2O + S-Adenosyl-homocysteine <=> Adenine + S-Ribosylhomocysteine  (cytosol)
   Genes: 1606__SBML_DOT7SBML_DOT__peg_._368 and 1606__SBML_DOT7SBML_DOT__peg_._368

3. ATP:L-methionine S-adenosyltransferase (rxn00126_c), EC 2.5.1.6
   H2O + ATP + L-Methionine => Phosphate + PPi + S-Adenosyl-L-methionine + H+  (cytosol)
   Genes: 1606__SBML_DOT7SBML_DOT__peg_._1190

4. 3-Mercaptolactate:NAD+ oxidoreductase (rxn02228_c), EC 1.1.1.27
   NAD + 3-Mercaptolactate <=> NADH + H+ + Mercaptopyruvate  (cytosol)
   Genes: 1606__SBML_DOT7SBML_DOT__peg_._38